CoA synthesis in Klebsiella pneumoniae 361 1301
Subsystem of AGORA2 Klebsiella pneumoniae 361 1301, a genome-scale metabolic model of Klebsiella pneumoniae 361 1301, version 2.01. It holds 13 reactions and 20 genes.
Reactions are grouped by the subsystem they have in other AGORA2 strains.

- ATP + pantetheine <=> ADP + H+ + Pantetheine 4-phosphate in the cytoplasm. ATP:Pantothenate 4-Phosphotransferase (EC 2.7.1.33), encoded by J050_RS25925.
- ATP + H+ + Pantetheine 4-phosphate => Dephospho-CoA + Diphosphate in the cytoplasm. Phosphopantetheine Adenylyltransferase (Ec 2.7.7.3), encoded by J050_RS05170 or WP_002922501.1.
- ATP + Dephospho-CoA => ADP + CoA + H+ in the cytoplasm. Dephospho Coenzyme A Kinase (EC 2.7.1.24), encoded by WP_002888649.1 or J050_RS01495.
- 2-Dehydropantoate <=> 3-methyl-2-oxobutanoate + formaldehyde in the cytoplasm. 2 dehydropantoate formaldehyde lyase 3 methyl 2 oxobutanoate forming, encoded by J050_RS15330.
- 3-methyl-2-oxobutanoate + H2O + 5,10-Methylenetetrahydrofolate => 2-Dehydropantoate + 5,6,7,8-Tetrahydrofolate in the cytoplasm. 3-methyl-2-oxobutanoate hydroxymethyltransferase (EC 2.1.2.11), encoded by J050_RS07875 or WP_002888841.1 or J050_RS15330.
- 2-Dehydropantoate + H+ + NADPH <=> NADP+ + (R)-Pantoate in the cytoplasm. 2 dehydropantoate 2 reductase (EC 1.1.1.169), encoded by WP_002883178.1 or J050_RS21825 or J050_RS09635 or J050_RS24455 or WP_002891462.1 or WP_004151586.1 or WP_002891462.1 or WP_004151586.1 or J050_RS09635 or J050_RS24455.
- beta-alanine + ATP + (R)-Pantoate => AMP + H+ + (R)-Pantothenate + Diphosphate in the cytoplasm. pantothenate synthase (EC 6.3.2.1), encoded by J050_RS07870 or WP_002888835.1.
- ATP + (R)-Pantothenate => D-4-Phosphopantothenate + ADP + H+ in the cytoplasm. Pantothenate Kinase (EC 2.7.1.33), encoded by J050_RS25925 or J050_RS25925.
- D-4-Phosphopantothenate + ATP + L-cysteine => N-((R)-4-Phosphopantothenoyl)-L-cysteine + AMP + H+ + Diphosphate in the cytoplasm. Phosphopantothenate-Cysteine Ligase (EC 6.3.2.-, 6.3.2.5), encoded by J050_RS05145.
- N-((R)-4-Phosphopantothenoyl)-L-cysteine + H+ => CO2 + Pantetheine 4-phosphate in the cytoplasm. Phosphopantothenoylcysteine Decarboxylase (EC 4.1.1.36), encoded by (WP_002922591.1 or J050_RS05145) and J050_RS05145.
- D-4-Phosphopantothenate + CTP + L-cysteine => N-((R)-4-Phosphopantothenoyl)-L-cysteine + CMP + H+ + Diphosphate in the cytoplasm. (R)-4-Phosphopantothenate:L-Cysteine Ligase Ec:6.3.2.5, encoded by J050_RS05145.
- apoprotein + CoA => acyl carrier protein + H+ + adenosine 3,5-bismonophosphate(4-) in the cytoplasm. acyl-carrier protein synthase (EC 2.7.8.7), encoded by J050_RS07690.
- acyl carrier protein + H2O => apoprotein + H+ + Pantetheine 4-phosphate in the cytoplasm. [acyl-carrier-protein] phosphodiesterase (EC 3.1.4.14), encoded by J050_RS09755.

Genes: J050_RS15330, J050_RS07690, J050_RS09755, WP_002888649.1, J050_RS01495, WP_002883178.1, J050_RS21825, J050_RS09635, J050_RS24455, WP_002891462.1, WP_004151586.1, J050_RS07875, WP_002888841.1, J050_RS07870, WP_002888835.1, J050_RS25925, WP_002922591.1, J050_RS05145, J050_RS05170, WP_002922501.1